Cholesterol metabolism in Escherichia coli O157:H7 str. Sakai
Subsystem of AGORA 1.03 Escherichia coli O157:H7 str. Sakai, a genome-scale metabolic model of Escherichia coli O157:H7 str. Sakai. It holds 3 reactions and 1 gene.

1. Dimethylallyltranstransferase, EC 2.5.1.1
   Dimethylallyl diphosphate + Isopentenyl diphosphate → Geranyl diphosphate + Diphosphate  (cytosol)
   Genes: 386585.9.peg.4245

2. Geranyltranstransferase, EC 2.5.1.10
   Geranyl diphosphate + Isopentenyl diphosphate → Farnesyl diphosphate + Diphosphate  (cytosol)
   Genes: 386585.9.peg.4245

3. Farnesyltranstransferase, EC 2.5.1.29
   Farnesyl diphosphate + Isopentenyl diphosphate → 2-trans,6-trans,10-trans-geranylgeranyl diphosphate(3-) + Diphosphate  (cytosol)
   Genes: 386585.9.peg.4245